# Fatty acid degradation - Bordetella bronchiseptica 253
KEGG pathway bbh00071
Organism: Bordetella bronchiseptica 253 (Prokaryotes > Bacteria > Betaproteobacteria > Bordetella)
Derived from the reference map by orthology, which does not show that the pathway is active here.
Class: Metabolism > Lipid metabolism

[beta-Oxidation (module M00087, complete in this genome)]
(1) Palmitoyl-CoA => trans-Hexadec-2-enoyl-CoA. Palmitoyl-CoA + FAD <=> trans-Hexadec-2-enoyl-CoA + FADH2 (R01279, EC 1.3.8.7, 1.3.99.-). Catalysed by acyl-CoA dehydrogenase: BN112_2820, BN112_4008, BN112_2848, BN112_3721, BN112_2858, BN112_0933, BN112_2188, BN112_0094, BN112_2352; acyl-CoA dehydrogenase: BN112_1719, BN112_4307.
(2) trans-Hexadec-2-enoyl-CoA <=> (S)-3-Hydroxyhexadecanoyl-CoA. (S)-3-Hydroxyhexadecanoyl-CoA <=> trans-Hexadec-2-enoyl-CoA + H2O (R04738, EC 4.2.1.17). Catalysed by enoyl-CoA hydratase: BN112_3809; 3-hydroxyacyl-CoA dehydrogenase / enoyl-CoA hydratase / 3-hydroxybutyryl-CoA epimerase: BN112_1721.
(3) (S)-3-Hydroxyhexadecanoyl-CoA <=> 3-Oxopalmitoyl-CoA. (S)-3-Hydroxyhexadecanoyl-CoA + NAD+ <=> 3-Oxopalmitoyl-CoA + NADH + H+ (R04737, EC 1.1.1.35). Catalysed by 3-hydroxyacyl-CoA dehydrogenase / enoyl-CoA hydratase / 3-hydroxybutyryl-CoA epimerase: BN112_1721; 3-hydroxyacyl-CoA dehydrogenase: BN112_1723.
(4) 3-Oxopalmitoyl-CoA <=> Tetradecanoyl-CoA + Acetyl-CoA. Tetradecanoyl-CoA + Acetyl-CoA <=> CoA + 3-Oxopalmitoyl-CoA (R03991, EC 2.3.1.16). Catalysed by acetyl-CoA acyltransferase: BN112_1724, BN112_3656, BN112_2364.
(5) Tetradecanoyl-CoA => trans-Tetradec-2-enoyl-CoA. Tetradecanoyl-CoA + FAD <=> trans-Tetradec-2-enoyl-CoA + FADH2 (R03990, EC 1.3.8.7, 1.3.99.-). Catalysed by acyl-CoA dehydrogenase: BN112_2820, BN112_4008, BN112_2848, BN112_3721, BN112_2858, BN112_0933, BN112_2188, BN112_0094, BN112_2352; acyl-CoA dehydrogenase: BN112_1719, BN112_4307.
(6) trans-Tetradec-2-enoyl-CoA <=> (S)-3-Hydroxytetradecanoyl-CoA. (S)-3-Hydroxytetradecanoyl-CoA <=> trans-Tetradec-2-enoyl-CoA + H2O (R04740, EC 4.2.1.17). Catalysed by enoyl-CoA hydratase: BN112_3809; 3-hydroxyacyl-CoA dehydrogenase / enoyl-CoA hydratase / 3-hydroxybutyryl-CoA epimerase: BN112_1721.
(7) (S)-3-Hydroxytetradecanoyl-CoA <=> 3-Oxotetradecanoyl-CoA. (S)-3-Hydroxytetradecanoyl-CoA + NAD+ <=> 3-Oxotetradecanoyl-CoA + NADH (R04739, EC 1.1.1.35). Catalysed by 3-hydroxyacyl-CoA dehydrogenase / enoyl-CoA hydratase / 3-hydroxybutyryl-CoA epimerase: BN112_1721; 3-hydroxyacyl-CoA dehydrogenase: BN112_1723.
(8) 3-Oxotetradecanoyl-CoA <=> Lauroyl-CoA + Acetyl-CoA. Lauroyl-CoA + Acetyl-CoA <=> CoA + 3-Oxotetradecanoyl-CoA (R03858, EC 2.3.1.16). Catalysed by acetyl-CoA acyltransferase: BN112_1724, BN112_3656, BN112_2364.
(9) Lauroyl-CoA => 2-trans-Dodecenoyl-CoA. Lauroyl-CoA + FAD <=> 2-trans-Dodecenoyl-CoA + FADH2 (R03857, EC 1.3.8.7, 1.3.99.-). Catalysed by acyl-CoA dehydrogenase: BN112_2820, BN112_4008, BN112_2848, BN112_3721, BN112_2858, BN112_0933, BN112_2188, BN112_0094, BN112_2352; acyl-CoA dehydrogenase: BN112_1719, BN112_4307.
(10) 2-trans-Dodecenoyl-CoA <=> (S)-3-Hydroxydodecanoyl-CoA. (S)-3-Hydroxydodecanoyl-CoA <=> 2-trans-Dodecenoyl-CoA + H2O (R04170, EC 4.2.1.17). Catalysed by enoyl-CoA hydratase: BN112_3809; 3-hydroxyacyl-CoA dehydrogenase / enoyl-CoA hydratase / 3-hydroxybutyryl-CoA epimerase: BN112_1721.
(11) (S)-3-Hydroxydodecanoyl-CoA <=> 3-Oxododecanoyl-CoA. (S)-3-Hydroxydodecanoyl-CoA + NAD+ <=> 3-Oxododecanoyl-CoA + NADH + H+ (R04741, EC 1.1.1.35). Catalysed by 3-hydroxyacyl-CoA dehydrogenase / enoyl-CoA hydratase / 3-hydroxybutyryl-CoA epimerase: BN112_1721; 3-hydroxyacyl-CoA dehydrogenase: BN112_1723.
(12) 3-Oxododecanoyl-CoA <=> Decanoyl-CoA + Acetyl-CoA. Decanoyl-CoA + Acetyl-CoA <=> CoA + 3-Oxododecanoyl-CoA (R04742, EC 2.3.1.16). Catalysed by acetyl-CoA acyltransferase: BN112_1724, BN112_3656, BN112_2364.
(13) Decanoyl-CoA => trans-Dec-2-enoyl-CoA. Decanoyl-CoA + FAD <=> trans-Dec-2-enoyl-CoA + FADH2 (R04754, EC 1.3.8.7, 1.3.99.-). Catalysed by acyl-CoA dehydrogenase: BN112_2820, BN112_4008, BN112_2848, BN112_3721, BN112_2858, BN112_0933, BN112_2188, BN112_0094, BN112_2352; acyl-CoA dehydrogenase: BN112_1719, BN112_4307.
(14) trans-Dec-2-enoyl-CoA <=> (S)-Hydroxydecanoyl-CoA. (S)-Hydroxydecanoyl-CoA <=> trans-Dec-2-enoyl-CoA + H2O (R04744, EC 4.2.1.17). Catalysed by enoyl-CoA hydratase: BN112_3809; 3-hydroxyacyl-CoA dehydrogenase / enoyl-CoA hydratase / 3-hydroxybutyryl-CoA epimerase: BN112_1721.
(15) (S)-Hydroxydecanoyl-CoA <=> 3-Oxodecanoyl-CoA. (S)-Hydroxydecanoyl-CoA + NAD+ <=> 3-Oxodecanoyl-CoA + NADH + H+ (R04743, EC 1.1.1.35). Catalysed by 3-hydroxyacyl-CoA dehydrogenase: BN112_1723.
(16) 3-Oxodecanoyl-CoA <=> Octanoyl-CoA + Acetyl-CoA. Octanoyl-CoA + Acetyl-CoA <=> CoA + 3-Oxodecanoyl-CoA (R03778, EC 2.3.1.16). Catalysed by acetyl-CoA acyltransferase: BN112_1724, BN112_3656, BN112_2364.
(17) Octanoyl-CoA => trans-Oct-2-enoyl-CoA. Octanoyl-CoA + FAD <=> trans-Oct-2-enoyl-CoA + FADH2 (R03777, EC 1.3.8.7, 1.3.99.-). Catalysed by acyl-CoA dehydrogenase: BN112_2820, BN112_4008, BN112_2848, BN112_3721, BN112_2858, BN112_0933, BN112_2188, BN112_0094, BN112_2352; acyl-CoA dehydrogenase: BN112_1719, BN112_4307.
(18) trans-Oct-2-enoyl-CoA <=> (S)-3-Hydroxyoctanoyl-CoA. (S)-3-Hydroxyoctanoyl-CoA <=> trans-Oct-2-enoyl-CoA + H2O (R04746, EC 4.2.1.17). Catalysed by enoyl-CoA hydratase: BN112_3809; 3-hydroxyacyl-CoA dehydrogenase / enoyl-CoA hydratase / 3-hydroxybutyryl-CoA epimerase: BN112_1721.
(19) (S)-3-Hydroxyoctanoyl-CoA <=> 3-Oxooctanoyl-CoA. (S)-3-Hydroxyoctanoyl-CoA + NAD+ <=> 3-Oxooctanoyl-CoA + NADH + H+ (R04745, EC 1.1.1.35). Catalysed by 3-hydroxyacyl-CoA dehydrogenase / enoyl-CoA hydratase / 3-hydroxybutyryl-CoA epimerase: BN112_1721; 3-hydroxyacyl-CoA dehydrogenase: BN112_1723.
(20) 3-Oxooctanoyl-CoA <=> Hexanoyl-CoA + Acetyl-CoA. Hexanoyl-CoA + Acetyl-CoA <=> CoA + 3-Oxooctanoyl-CoA (R04747, EC 2.3.1.16). Catalysed by acetyl-CoA acyltransferase: BN112_1724, BN112_3656, BN112_2364.
(21) Hexanoyl-CoA => trans-Hex-2-enoyl-CoA. Hexanoyl-CoA + FAD <=> trans-Hex-2-enoyl-CoA + FADH2 (R04751, EC 1.3.8.7, 1.3.99.-). Catalysed by acyl-CoA dehydrogenase: BN112_2820, BN112_4008, BN112_2848, BN112_3721, BN112_2858, BN112_0933, BN112_2188, BN112_0094, BN112_2352; acyl-CoA dehydrogenase: BN112_1719, BN112_4307.
(22) trans-Hex-2-enoyl-CoA <=> (S)-Hydroxyhexanoyl-CoA. (S)-Hydroxyhexanoyl-CoA <=> trans-Hex-2-enoyl-CoA + H2O (R04749, EC 4.2.1.17). Catalysed by enoyl-CoA hydratase: BN112_3809; 3-hydroxyacyl-CoA dehydrogenase / enoyl-CoA hydratase / 3-hydroxybutyryl-CoA epimerase: BN112_1721.
(23) (S)-Hydroxyhexanoyl-CoA <=> 3-Oxohexanoyl-CoA. (S)-Hydroxyhexanoyl-CoA + NAD+ <=> 3-Oxohexanoyl-CoA + NADH + H+ (R04748, EC 1.1.1.35). Catalysed by 3-hydroxyacyl-CoA dehydrogenase / enoyl-CoA hydratase / 3-hydroxybutyryl-CoA epimerase: BN112_1721; 3-hydroxyacyl-CoA dehydrogenase: BN112_1723.
(24) 3-Oxohexanoyl-CoA <=> Butanoyl-CoA + Acetyl-CoA. Acetyl-CoA + Butanoyl-CoA <=> CoA + 3-Oxohexanoyl-CoA (R01177, EC 2.3.1.16, 2.3.1.9). Catalysed by acetyl-CoA C-acetyltransferase: BN112_1720, BN112_0577, BN112_2825, BN112_2875, BN112_1167, BN112_2770, BN112_0942, BN112_3478, BN112_4817, BN112_4165, BN112_2861; acetyl-CoA acyltransferase: BN112_1724, BN112_3656, BN112_2364.
(25) Butanoyl-CoA => Crotonoyl-CoA. Butanoyl-CoA + FAD <=> FADH2 + Crotonoyl-CoA (R01175, EC 1.3.8.7, 1.3.99.-). Catalysed by acyl-CoA dehydrogenase: BN112_2820, BN112_4008, BN112_2848, BN112_3721, BN112_2858, BN112_0933, BN112_2188, BN112_0094, BN112_2352; acyl-CoA dehydrogenase: BN112_1719, BN112_4307.
(26) Crotonoyl-CoA <=> (S)-3-Hydroxybutanoyl-CoA. (S)-3-Hydroxybutanoyl-CoA <=> Crotonoyl-CoA + H2O (R03026, EC 4.2.1.17). Catalysed by enoyl-CoA hydratase: BN112_3809; 3-hydroxyacyl-CoA dehydrogenase / enoyl-CoA hydratase / 3-hydroxybutyryl-CoA epimerase: BN112_1721.
(27) (S)-3-Hydroxybutanoyl-CoA <=> Acetoacetyl-CoA. (S)-3-Hydroxybutanoyl-CoA + NAD+ <=> Acetoacetyl-CoA + NADH + H+ (R01975, EC 1.1.1.35). Catalysed by 3-hydroxyacyl-CoA dehydrogenase / enoyl-CoA hydratase / 3-hydroxybutyryl-CoA epimerase: BN112_1721; 3-hydroxyacyl-CoA dehydrogenase: BN112_1723.
(28) Acetoacetyl-CoA <=> Acetyl-CoA. 2 Acetyl-CoA <=> CoA + Acetoacetyl-CoA (R00238, EC 2.3.1.16, 2.3.1.9). Catalysed by acetyl-CoA C-acetyltransferase: BN112_1720, BN112_0577, BN112_2825, BN112_2875, BN112_1167, BN112_2770, BN112_0942, BN112_3478, BN112_4817, BN112_4165, BN112_2861; acetyl-CoA acyltransferase: BN112_1724, BN112_3656, BN112_2364.

[Further reactions]
Hexadecanoic acid <=> Palmitoyl-CoA. ATP + Hexadecanoic acid + CoA <=> AMP + Palmitoyl-CoA + Diphosphate (R01280, EC 6.2.1.3). Catalysed by long-chain-fatty-acid---CoA ligase: BN112_0118, fadD (BN112_1726), BN112_3184, fadD2 (BN112_4240), BN112_2286, BN112_3071, BN112_2778.
(S)-3-Hydroxybutanoyl-CoA <=> (R)-3-Hydroxybutanoyl-CoA (R03276, EC 5.1.2.3). Catalysed by 3-hydroxyacyl-CoA dehydrogenase / enoyl-CoA hydratase / 3-hydroxybutyryl-CoA epimerase: BN112_1721.
Glutaryl-CoA => Crotonoyl-CoA. Glutaryl-CoA + FAD <=> FADH2 + Crotonoyl-CoA + CO2 (R02487, EC 1.3.8.6). Catalysed by glutaryl-CoA dehydrogenase: gcdH (BN112_2033), gcdH (BN112_2772).
Primary alcohol <=> Aldehyde. Primary alcohol + NAD+ <=> Aldehyde + NADH + H+ (R00623, EC 1.1.1.1). Catalysed by S-(hydroxymethyl)glutathione dehydrogenase / alcohol dehydrogenase: adhI (BN112_3592).
Aldehyde <=> Fatty acid. Aldehyde + NAD+ + H2O <=> Fatty acid + NADH + H+ (R00631, EC 1.2.1.3). Catalysed by aldehyde dehydrogenase (NAD+): BN112_2691, BN112_3460, BN112_2788.
Oxidized rubredoxin => Reduced rubredoxin. 2 Reduced rubredoxin + NAD+ + H+ <=> 2 Oxidized rubredoxin + NADH (R02000, EC 1.18.1.3). Catalysed by 3-phenylpropionate/trans-cinnamate dioxygenase ferredoxin reductase component: BN112_2343, BN112_1875, BN112_3139, BN112_0957.

[Modules complete in this genome]
beta-Oxidation, acyl-CoA synthesis (M00086)
beta-Oxidation (M00087)
